One subsystem of reduced_model_S42 (LewisLabUCSD/iCHO3K), a genome-scale metabolic model of an organism or community that the file does not name: 12 reactions and 2 genes.

reaction | equation | compartment | EC | gene rule | PMID
biotinidase (biotin), nuclear | h2o + biocyt c => biotin + l-lysinium(1+) | nucleus | 3.5.1.12 | Btd | -
biotinidase (biotin), extracellular | h2o + biocyt c => l-lysinium(1+) + biotin | extracellular space | 3.5.1.12 | Btd | -
proteolysis of apoC-Lys-btn | h2o + holocarboxylase (biotin covalent bound to lys residue of apoc) => biocyt c + apocarboxlase (no lys residue) | cytosol | - | - | -
Apocarboxylase formation | l-lysinium(1+) + apocarboxlase (no lys residue) => H+ + h2o + apocarboxylase (lys residue) | cytosol | - | - | -
holocarboxylase synthestase (biotin protein ligase) | apocarboxylase (lys residue) + biotinyl 5 amp c20h27n7o9ps => amp c10h12n5o7p + H+ + holocarboxylase (biotin covalent bound to lys residue of apoc) | cytosol | - | Hlcs | -
biotinidase (biotin) | h2o + biocyt c => l-lysinium(1+) + biotin | cytosol | 3.5.1.12 | Btd | -
biotin-[acetyl-CoA-carboxylase] ligase | atp c10h12n5o13p3 + H+ + biotin => diphosphate + biotinyl 5 amp c20h27n7o9ps | cytosol | 6.2.1.11, 6.3.4.10, 6.3.4.11 | Hlcs | -
proteolysis of apoC-Lys-btn, mitochondrial | h2o + holocarboxylase (biotin covalent bound to lys residue of apoc) => apocarboxlase (no lys residue) + biocyt c | mitochondrion | - | - | -
Apocarboxylase formation, mitochondrial | l-lysinium(1+) + apocarboxlase (no lys residue) => h2o + H+ + apocarboxylase (lys residue) | mitochondrion | - | - | -
holocarboxylase synthestase (biotin protein ligase), mitochondrial | apocarboxylase (lys residue) + biotinyl 5 amp c20h27n7o9ps => H+ + amp c10h12n5o7p + holocarboxylase (biotin covalent bound to lys residue of apoc) | mitochondrion | - | Hlcs | -
biotinidase (biotin), mitochondrial | h2o + biocyt c => biotin + l-lysinium(1+) | mitochondrion | 3.5.1.12 | Btd | -
biotin-[acetyl-CoA-carboxylase] ligase, mitochondrial | H+ + atp c10h12n5o13p3 + biotin => diphosphate + biotinyl 5 amp c20h27n7o9ps | mitochondrion | 6.2.1.11, 6.3.4.10, 6.3.4.11 | Hlcs | -

Genes: Hlcs, Btd

Subsystem: BIOTIN METABOLISM